Cardiolipin Biosynthesis CL(10:0/i-14:0/15:0/i-17:0) (SMP0181051, PW182743)

Organism: Homo sapiens
Category: Metabolic

Summary
Cardiolipin (CL) is an important component of the inner mitochondrial membrane where it constitutes about 20% of the total lipid composition. It is essential for the optimal function of numerous enzymes that are involved in mitochondrial energy metabolism (Wikipedia). Cardiolipin biosynthesis occurs mainly in the mitochondria, but there also exists an alternative synthesis route for CDP-diacylglycerol that takes place in the endoplasmic reticulum. This second route may supplement this pathway. All membrane-localized enzymes are coloured dark green in the image. First, dihydroxyacetone phosphate (or glycerone phosphate) from glycolysis is used by the cytosolic enzyme glycerol-3-phosphate dehydrogenase [NAD(+)] to synthesize sn-glycerol 3-phosphate. Second, the mitochondrial outer membrane enzyme glycerol-3-phosphate acyltransferase esterifies an acyl-group to the sn-1 position of sn-glycerol 3-phosphate to form 1-acyl-sn-glycerol 3-phosphate (lysophosphatidic acid or LPA). Third, the enzyme 1-acyl-sn-glycerol-3-phosphate acyltransferase converts LPA into phosphatidic acid (PA or 1,2-diacyl-sn-glycerol 3-phosphate) by esterifying an acyl-group to the sn-2 position of the glycerol backbone. PA is then transferred to the inner mitochondrial membrane to continue cardiolipin synthesis. Fourth, magnesium-dependent phosphatidate cytidylyltransferase catalyzes the conversion of PA into CDP-diacylglycerol. Fifth, CDP-diacylglycerol--glycerol-3-phosphate 3-phosphatidyltransferase synthesizes phosphatidylglycerophosphate (PGP). Sixth, phosphatidylglycerophosphatase and protein-tyrosine phosphatase dephosphorylates PGP to form phosphatidylglycerol (PG). Last, cardiolipin synthase catalyzes the synthesis of cardiolipin by transferring a phosphatidyl group from a second CDP-diacylglycerol to PG. It requires a divalent metal cation cofactor.

Reactions among these elements
1. Dihydroxyacetone phosphate + NADH => Glycerol 3-phosphate + NAD; enzyme: Glycerol-3-phosphate dehydrogenase [NAD(+)], cytoplasmic (GPD1)
2. Decanoyl-CoA + Glycerol 3-phosphate => Coenzyme A + LysoPA(10:0/0:0); enzyme: Glycerol-3-phosphate acyltransferase (GPAM), glycerol-3-phosphate acyltransferase
3. LysoPA(10:0/0:0) + Isotetradecanoyl-CoA => Coenzyme A + PA(10:0/i-14:0); enzyme: 1-Acyl-sn-glycerol-3-phosphate acyltransferase epsilon

Proteins
Glycerol-3-phosphate dehydrogenase [NAD(+)], cytoplasmic (GPD1, P21695); 1-Acyl-sn-glycerol-3-phosphate acyltransferase epsilon (AGPAT5, Q9NUQ2); Phosphatidate cytidylyltransferase 2 (CDS2, O95674); CDP-diacylglycerol--glycerol-3-phosphate 3-phosphatidyltransferase, mitochondrial (PGS1, Q32NB8); Phosphatidylglycerophosphatase and protein-tyrosine phosphatase 1 (PTPMT1, Q8WUK0); Cardiolipin synthase (CRLS1, Q9UJA2); Glycerol-3-phosphate acyltransferase

Genes in the diagram
GPAM

Metabolites
Coenzyme A; Cytidine monophosphate; Cytidine triphosphate; Decanoyl-CoA; Dihydroxyacetone phosphate; Glycerol 3-phosphate; Hydrogen Ion; Isotetradecanoyl-CoA; LysoPA(10:0/0:0); NAD; NADH; PA(10:0/i-14:0); PG(16:0/16:0); Phosphate; Pyrophosphate; Water

References
PMID 16678169, PMID 21173190, PMID 22409430, PMID 18238778, PMID 16460752, PMID 24549054, PMID 7772607, PMID 14702039, PMID 17974005